Alanine and aspartate metabolism in Streptococcus agalactiae CCUG 44050
Subsystem of AGORA2 Streptococcus agalactiae CCUG 44050, a genome-scale metabolic model of Streptococcus agalactiae CCUG 44050, version 2.01. It holds 8 reactions and 12 genes.

- L-alanine <=> D-alanine in the cytosol. Alanine Racemase (EC 5.1.1.1), encoded by SAG0068_RS111980 or WP_000625941.1. Rhea 20252; KEGG R00401; MetaNetX MNXR95693.
- 2 D-alanine + ATP => ADP + D-Alanyl-D-alanine + H+ + phosphate in the cytosol. D-alanine--D-alanine ligase (EC 6.3.2.4), no gene assigned. MetaNetX MNXR614.
- N-acetyl-L-aspartate(2-) + H2O => Acetate + L-aspartate in the cytosol. N-Acetyl-L-Aspartate Amidohydrolase (EC 3.5.1.15), encoded by SAG0068_RS112030. MetaNetX MNXR101806.
- L-aspartate + ATP + L-citrulline => AMP + N(omega)-(L-Arginino)succinate + H+ + Diphosphate in the cytosol. Argininosuccinate Synthase (EC 6.3.4.5), encoded by SAG0068_RS119695 or WP_000514047.1. Rhea 10935; KEGG R01954; MetaNetX MNXR95949.
- N(omega)-(L-Arginino)succinate <=> L-arginine + Fumarate in the cytosol. Argininosuccinate Lyase (EC 4.3.2.1), encoded by SAG0068_RS119690 or WP_000164582.1. Rhea 24023; KEGG R01086; MetaNetX MNXR95948.
- L-aspartate + ATP + Ammonium => AMP + L-asparagine + H+ + Diphosphate in the cytosol. asparagine synthetase (EC 6.3.1.1), encoded by SAG0068_RS118135. MetaNetX MNXR81756.
- L-asparagine + H2O => L-aspartate + Ammonium in the cytosol. L-Asparagine Amidohydrolase / Cyanoamino Acid Metabolism / Nitrogen Metabolism Ec:3.5.1.1 Ec:3.5.1.38, encoded by WP_000723062.1 or SAG0068_RS112005. MetaNetX MNXR81754.
- 2-Oxoglutarate + L-aspartate <=> L-glutamate + Oxaloacetate in the cytosol. Aspartate Transaminase (EC 2.6.1.1), encoded by SAG0068_RS117770 or QOR44_RS02875. Rhea 21827; KEGG R00355; MetaNetX MNXR96079.